Cardiolipin Biosynthesis CL(18:2(9Z,11Z)/18:2(9Z,12Z)/16:1(9Z)/20:4(5Z,8Z,11Z,14Z)) (SMP0294149)

Organism: Mus musculus
Category: Metabolite Pathway / Metabolic
Propagated by homology from SMP0216565

Description:
Cardiolipin (CL) is an important component of the inner mitochondrial membrane where it constitutes about 20% of the total lipid composition. It is essential for the optimal function of numerous enzymes that are involved in mitochondrial energy metabolism (Wikipedia). Cardiolipin biosynthesis occurs mainly in the mitochondria, but there also exists an alternative synthesis route for CDP-diacylglycerol that takes place in the endoplasmic reticulum. This second route may supplement this pathway. All membrane-localized enzymes are coloured dark green in the image. First, dihydroxyacetone phosphate (or glycerone phosphate) from glycolysis is used by the cytosolic enzyme glycerol-3-phosphate dehydrogenase [NAD(+)] to synthesize sn-glycerol 3-phosphate. Second, the mitochondrial outer membrane enzyme glycerol-3-phosphate acyltransferase esterifies an acyl-group to the sn-1 position of sn-glycerol 3-phosphate to form 1-acyl-sn-glycerol 3-phosphate (lysophosphatidic acid or LPA). Third, the enzyme 1-acyl-sn-glycerol-3-phosphate acyltransferase converts LPA into phosphatidic acid (PA or 1,2-diacyl-sn-glycerol 3-phosphate) by esterifying an acyl-group to the sn-2 position of the glycerol backbone. PA is then transferred to the inner mitochondrial membrane to continue cardiolipin synthesis. Fourth, magnesium-dependent phosphatidate cytidylyltransferase catalyzes the conversion of PA into CDP-diacylglycerol. Fifth, CDP-diacylglycerol--glycerol-3-phosphate 3-phosphatidyltransferase synthesizes phosphatidylglycerophosphate (PGP). Sixth, phosphatidylglycerophosphatase and protein-tyrosine phosphatase dephosphorylates PGP to form phosphatidylglycerol (PG). Last, cardiolipin synthase catalyzes the synthesis of cardiolipin by transferring a phosphatidyl group from a second CDP-diacylglycerol to PG. It requires a divalent metal cation cofactor.

References:
PMID 3027100, PMID 3755721, PMID 3015943, PMID 1721057, PMID 16682971, PMID 16141072